Exchange/demand reaction in Enterococcus faecalis 7430416 3
Subsystem of AGORA2 Enterococcus faecalis 7430416 3, a genome-scale metabolic model of Enterococcus faecalis 7430416 3, version 2.01. It holds 180 reactions and 123 genes.

1. Demand for ATP, Cytosolic (DM_atp_c_)
   ATP + Water → ADP + proton + hydrogenphosphate  (cytosol)

2. DNA replication (dreplication)
   → DNA replication  (cytosol)
   Genes: QA9_RS16930 and QA9_RS17370 and QA9_RS13850 and QA9_RS03635 and QA9_RS17015 and unknown gene and QA9_RS13725 and unknown gene and QA9_RS03615 and QA9_RS08315 and QA9_RS11195 and QA9_RS17010 and QA9_RS17070 and (QA9_RS0103145 or QA9_RS03645 or QA9_RS05620 or QA9_RS05570) and (QA9_RS07425 or QA9_RS16060) and QA9_RS17530 and QA9_RS03610 and QA9_RS06715 and QA9_RS17375 and QA9_RS12565 and QA9_RS06710 and QA9_RS03630 and QA9_RS12475

3. Protein biosynthesis (pbiosynthesis)
   → Protein biosynthesis  (cytosol)
   Genes: (QA9_RS05825 or QA9_RS06045 or QA9_RS08335 or QA9_RS09275) and QA9_RS11295 and QA9_RS15535 and QA9_RS04600 and QA9_RS04335 and QA9_RS04350 and QA9_RS09665 and (QA9_RS10610 or QA9_RS12095) and QA9_RS07955 and QA9_RS13610 and QA9_RS16560 and QA9_RS07575 and QA9_RS12665 and QA9_RS06735 and QA9_RS03830 and QA9_RS03650 and QA9_RS13840 and QA9_RS04340 and QA9_RS14575 and QA9_RS04385 and QA9_RS06730 and QA9_RS04355 and (QA9_RS14195 or QA9_RS06055 or QA9_RS12655 or QA9_RS12330) and QA9_RS06725 and QA9_RS07650 and QA9_RS15265 and QA9_RS10830 and QA9_RS04360 and QA9_RS12260 and QA9_RS04270 and QA9_RS03640 and QA9_RS04375 and QA9_RS04425 and QA9_RS15260 and QA9_RS04575 and QA9_RS03660 and QA9_RS11010 and QA9_RS13040 and QA9_RS04325 and QA9_RS04365 and QA9_RS07945 and QA9_RS11180 and unknown gene and QA9_RS07100 and QA9_RS04330 and QA9_RS04300 and QA9_RS10975 and QA9_RS09670 and QA9_RS08115 and QA9_RS04305 and QA9_RS11005 and QA9_RS04395 and QA9_RS12265 and QA9_RS04275 and QA9_RS04390 and QA9_RS13585 and QA9_RS08680 and QA9_RS11050 and (QA9_RS14190 or QA9_RS04370 or QA9_RS06040) and QA9_RS04380 and (QA9_RS04050 or QA9_RS03395) and QA9_RS04315 and QA9_RS09350 and QA9_RS04420 and QA9_RS04400 and QA9_RS04310 and QA9_RS03820 and (QA9_RS08890 or QA9_RS06260) and QA9_RS04320 and QA9_RS13805 and QA9_RS04440 and QA9_RS03605 and QA9_RS04345 and QA9_RS04430 and QA9_RS14570 and QA9_RS12270 and QA9_RS07580

4. RNA transcription (rtranscription)
   → RNA transcription  (cytosol)
   Genes: QA9_RS13730 and QA9_RS04435 and QA9_RS17105 and QA9_RS16935 and QA9_RS14600 and QA9_RS15640 and QA9_RS14605 and unknown gene and QA9_RS15645 and QA9_RS09355 and QA9_RS03600 and QA9_RS16010 and unknown gene

Boundary reactions, cytosol, leaves the system: 2-(Hydroxymethyl)phenol; 4-Hydroxy-benzyl alcohol; 5-deoxyribose; 5-Methylthio-D-ribose; glycolaldehyde; Hydroquinone; Sodium; teichuronic acid (GlcA + GalNac, 45 repeating unit).

Boundary reactions, cytosol, both ways: 4,5-dihydroxy-2,3-pentanedione; Produced biomass; Peptidoglycan polymer (n-1 subunits).

Boundary reactions, extracellular space, both ways: 1,5-Diaminopentane; 2-Oxobutanoate; L-dopa; 4-Aminobenzoate; 4-Amino-5-hydroxymethyl-2-methylpyrimidine; 5-Fluorouracil; 5-Methyltetrahydrofolate; 7-Aminoclonazepam; Acetate; Acetaldehyde; N-acetyl-D-glucosamine; (R)-Acetoin; Adenine; Adenosine; Adenosylcobalamin; L-alanine; L-alanyl-L-aspartate; L-alanyl-L-glutamine; L-alanyl-L-glutamate; L-alanylglycine; L-alanyl-L-histidine; L-alanyl-L-leucine; L-alanyl-L-threonine; Allantoin; 7-Amino Nitrozepam; L-arabinose; Arbutin; L-arginine; Arsenobetaine; L-asparagine; L-aspartate; (R)-3-hydroxybutyrate; Biotin; calcium(2+); Cob(I)alamin; Cob(II)alamin; Cadmium; cellobiose; L-cysteinylglycine; Chloramphenicol; Choline; Choline sulfate; Citrate; Chloride; Carbon dioxide; Co2+; L-Carnitine; cytosine; crotonobetaine; Cu2+; L-cysteine; Clonazepam; Gemcitabine; 2,2-Difluorodeoxyuridine; Dopamine; 2-deoxy-D-ribose; Ethanolamine; Ethanol; 5-Fluorocytosine; Fe2+; Fe3+; Ferrichrome; Folate; Formate; D-Fructose; D-Galactose; galactitol; D-Glucosamine; gamma-butyrobetaine; D-glucose; D-gluconate; L-glutamine; L-glutamate; Glycine; Glycyl-L-asparagine; Glycyl-L-aspartate; glycine betaine; Glycerol; Gly-Cys; Glycyl-L-glutamine; Glycyl-L-glutamate; Glycylleucine; Glycyl-L-methionine; Glycylphenylalanine; Glycylproline; Glycyl-L-tyrosine; Guanine; proton; Water; Hydrogen sulfide; Hg2+; L-histidine; Hypoxanthine; L-isoleucine; potassium; Kestose (2 fru, 1 glc inulin-type fructo-oligosaccharide); Kestopentaose (4 fru, 1 glc inulin-type fructo-oligosaccharide); Kestotetraose (3 fru, 1 glc inulin-type fructo-oligosaccharide); L-lactate; Lactose; L-leucine; L-lysine; L-malate; Maltose; Maltohexaose; maltotriose; D-Mannose; D-Methionine; L-methionine; L-methionyl-L-alanine; L-methionine-R-sulfoxide; L-Methionine Sulfoxide; magnesium; Mn2+; D-Mannitol; Menaquinone 7; Menaquinone 8; Sodium; Nicotinate; Nitrosochloramphenicol; Ammonium; NMN; Nitrite; Nitrate; Nitrazepam, Benzalin, Neozepam; O2; Ornithine; Lead; L-phenylalanine; Protoheme; hydrogenphosphate; (R)-Pantothenate; Diphosphate; L-proline; Putrescine; Pyridoxamine; Pyridoxal; Pyridoxine; Pyruvate; Ubiquinone-8; R406; R788 (Fostamatinib); D-ribose; Riboflavin; Salicin; D-glucitol; L-serine; sulfate; Spermidine; Succinate.

Boundary reactions, extracellular space, both ways: Sucrose; 5,6,7,8-Tetrahydrofolate; Thiamin; L-threonine; trimethylamine; Trimethylamine N-oxide; Trehalose; L-tryptophan; Tyramine; L-tyrosine; uracil; Urea; L-valine; Xanthine; Zinc.

Genes: QA9_RS16930, QA9_RS17370, QA9_RS13850, QA9_RS03635, QA9_RS17015, QA9_RS13725, QA9_RS03615, QA9_RS08315, QA9_RS11195, QA9_RS17010, QA9_RS17070, QA9_RS0103145, QA9_RS03645, QA9_RS05620, QA9_RS05570, QA9_RS07425, QA9_RS16060, QA9_RS17530, QA9_RS03610, QA9_RS06715, QA9_RS17375, QA9_RS12565, QA9_RS06710, QA9_RS03630, QA9_RS12475, QA9_RS05825, QA9_RS06045, QA9_RS08335, QA9_RS09275, QA9_RS11295, QA9_RS15535, QA9_RS04600, QA9_RS04335, QA9_RS04350, QA9_RS09665, QA9_RS10610, QA9_RS12095, QA9_RS07955, QA9_RS13610, QA9_RS16560, QA9_RS07575, QA9_RS12665, QA9_RS06735, QA9_RS03830, QA9_RS03650, QA9_RS13840, QA9_RS04340, QA9_RS14575, QA9_RS04385, QA9_RS06730, QA9_RS04355, QA9_RS14195, QA9_RS06055, QA9_RS12655, QA9_RS12330, QA9_RS06725, QA9_RS07650, QA9_RS15265, QA9_RS10830, QA9_RS04360, QA9_RS12260, QA9_RS04270, QA9_RS03640, QA9_RS04375, QA9_RS04425, QA9_RS15260, QA9_RS04575, QA9_RS03660, QA9_RS11010, QA9_RS13040, QA9_RS04325, QA9_RS04365, QA9_RS07945, QA9_RS11180, QA9_RS07100, QA9_RS04330, QA9_RS04300, QA9_RS10975, QA9_RS09670, QA9_RS08115, QA9_RS04305, QA9_RS11005, QA9_RS04395, QA9_RS12265, QA9_RS04275, QA9_RS04390, QA9_RS13585, QA9_RS08680, QA9_RS11050, QA9_RS14190, QA9_RS04370, QA9_RS06040, QA9_RS04380, QA9_RS04050, QA9_RS03395, QA9_RS04315, QA9_RS09350, QA9_RS04420, QA9_RS04400, QA9_RS04310, QA9_RS03820, QA9_RS08890, QA9_RS06260, QA9_RS04320, QA9_RS13805, QA9_RS04440, QA9_RS03605, QA9_RS04345, QA9_RS04430, QA9_RS14570, QA9_RS12270, QA9_RS07580, QA9_RS13730, QA9_RS04435, QA9_RS17105, QA9_RS16935, QA9_RS14600, QA9_RS15640, QA9_RS14605, QA9_RS15645, QA9_RS09355, QA9_RS03600, QA9_RS16010